1834196.0 (lanl/friendlyNets): Reactions with no subsystem (part 1 of 2)
Organism: Lachnoclostridium sp. YL32
258 reactions and 272 genes.

1. FACOAL160(ISO) (rxn05250_c0), EC 6.2.1.3
   fa6 + ATP + CoA → AMP + fa6coa + PPi  (cytosol)
   Genes: WP_236945598.1 or WP_236945965.1 or WP_065548598.1 or WP_065551164.1 or WP_065551367.1 or WP_065547221.1 or WP_065549219.1 or WP_236945964.1

2. DNA replication (rxn13783_c0)
   → DNA replication  (cytosol)
   Genes: (WP_065547372.1 and WP_065549352.1 and (WP_002585698.1 or WP_002583679.1) and (WP_065547593.1 or WP_065551869.1 or WP_004074409.1) and (WP_065548246.1 or WP_065548055.1) and WP_065551920.1 and (WP_065549706.1 or WP_065549355.1) and WP_002566401.1 and WP_004083175.1 and WP_065547412.1 and WP_065550977.1 and WP_065549356.1 and WP_022200879.1 and WP_065549353.1 and (WP_022201831.1 or WP_065547190.1 or WP_065547156.1) and WP_065549180.1 and WP_065549106.1) or WP_002587685.1 or WP_065547314.1

3. biomass (bio1)
   0.0251172 Phosphatidylglycerol dioctadecanoyl + 0.00309563 Stearoyllipoteichoic acid (n=24), linked, unsubstituted + 0.00309563 Stearoyllipoteichoic acid (n=24), linked, glucose substituted + 0.0251172 Stearoylcardiolipin (B. subtilis) + 0.00309563 Stearoyllipoteichoic acid (n=24), linked, N-acetyl-D-glucosamine + 0.00309563 tcam + 0.00719528 Ca2+ + 0.00309563 Stearoyllipoteichoic acid (n=24), linked, D-alanine substituted + 0.00719528 Cl- + 0.0116907 dGTP + 0.00719528 S-Adenosyl-L-methionine + 0.409331 Glycine + 0.176189 L-Phenylalanine + RNA transcription + Protein biosynthesis + 0.00719528 Siroheme + 0.161028 L-Proline + 0.00719528 Calomide + 0.00719528 Mn2+ + 0.00719528 Tetrahydrofolate + 0.00719528 FAD + 0.0544956 L-Tryptophan + 0.0151845 TTP + 0.0424026 GTP + 0.00309563 glycerol teichoic acid (n=45), linked, unsubstituted + 0.11104 L-Tyrosine + 0.186842 L-Threonine + 0.267561 L-Alanine + 0.00719528 Sulfate + 0.0261242 CTP + 0.261005 L-Glutamine + 0.0251172 phosphatidylethanolamine dioctadecanoyl + 41.2914 ATP + 0.00719528 NADP + 0.056954 L-Cysteine + 0.00719528 Fe2+ + 0.00719528 BIOT + 0.193398 L-Arginine + 0.00719528 Heme + 0.00719528 Putrescine + 0.34746 L-Leucine + 0.00719528 UDP-N-acetylglucosamine + 0.00719528 CoA + 0.00719528 ACP + 0.00719528 Spermidine + 0.148326 L-Aspartate + 0.00719528 TPP + 0.00309563 glycerol teichoic acid (n=45), linked, D-ala substituted + 0.00719528 Mg + 0.00309563 Bactoprenyl diphosphate + 0.00719528 NAD + DNA replication + 0.261005 L-Glutamate + 0.00309563 Peptidoglycan polymer (n subunits) + 0.0151845 dATP + 0.00719528 FMN + 0.00719528 K+ + 0.216753 L-Serine + 0.00719528 GSH + 0.00719528 Zn2+ + 0.00719528 Menaquinone 8 + 0.307716 L-Valine + 0.148326 L-Asparagine + 41.257 H+ + 0.0819482 L-Histidine + 0.113498 L-Methionine + 0.0116907 dCTP + 0.00719528 Riboflavin + 0.270429 L-Isoleucine + 0.0282247 UTP + 0.00719528 5-Methyltetrahydrofolate + 0.00719528 fe3 + 0.323695 L-Lysine + 0.00719528 10-Formyltetrahydrofolate + 0.00309563 glycerol teichoic acid (n=45), linked, glucose substituted + 0.00719528 Ubiquinone-8 + 0.00719528 Co2+ + 0.00719528 Cu2+ + 0.00719528 Pyridoxal phosphate + 0.00719528 2-Demethylmenaquinone 8 → Biomass + 0.00719528 Cobinamide + 41.2498 Phosphate + 0.00719528 apo-ACP + 0.00719528 Dimethylbenzimidazole + 41.257 ADP + 0.0123825 Peptidoglycan polymer (n-1 subunits) + 45.354 H2O + 0.184897 PPi  (cytosol)

4. Teichoic acid (glucose substituted) export (rxn10195_c0), EC 3.6.3.40
   Prenol-45n teichoic acid-glucose substituted + Peptidoglycan polymer (n-1 subunits) ⇌ glycerol teichoic acid (n=45), linked, glucose substituted + H+ + Undecaprenylphosphate  (cytosol)
   Genes: (WP_057571886.1 or WP_065548723.1) and WP_065548740.1

5. Teichoic acid (unsubstituted) export (rxn10194_c0), EC 3.6.3.40
   Prenol-45n teichoic acid + Peptidoglycan polymer (n-1 subunits) ⇌ glycerol teichoic acid (n=45), linked, unsubstituted + H+ + Undecaprenylphosphate  (cytosol)
   Genes: (WP_057571886.1 or WP_065548723.1) and WP_065548740.1

6. Teichoic acid (D-alanine substituted) export (rxn10196_c0), EC 3.6.3.40
   Prenol-45n teichoic acid-alanine substituted + Peptidoglycan polymer (n-1 subunits) ⇌ glycerol teichoic acid (n=45), linked, D-ala substituted + H+ + Undecaprenylphosphate  (cytosol)
   Genes: (WP_057571886.1 or WP_065548723.1) and WP_065548740.1

7. Peptidoglycan subunit synthesis (rxn10199_c0)
   Undecaprenyl-diphospho-N-acetylmuramoyl--N-acetylglucosamine-L-ala-D-glu-meso-2-6-diaminopimeloyl-D-ala-D-ala + Peptidoglycan polymer (n-1 subunits) ⇌ Bactoprenyl diphosphate + Peptidoglycan polymer (n subunits)  (cytosol)
   Genes: WP_065548999.1 or WP_065551533.1 or WP_065548604.1

8. aminopeptidase (rxn12637_c0), EC 3.4.13.18
   gly-asp-L + H2O ⇌ Glycine + L-Aspartate  (cytosol)
   Genes: WP_065548776.1 or WP_065547780.1 or WP_065547780.1 or WP_022200414.1 or WP_065549269.1

9. Gly-Phe aminopeptidase (rxn12846_c0), EC 3.4.11.2
   Gly-Phe + H2O ⇌ L-Phenylalanine + Glycine  (cytosol)
   Genes: WP_065548776.1 or WP_065547780.1 or WP_065547780.1 or WP_022200414.1 or WP_065549269.1

10. aminopeptidase (rxn12641_c0), EC 3.4.13.18
   H2O + L-alanylglycine ⇌ L-Alanine + Glycine  (cytosol)
   Genes: WP_065548776.1 or WP_065547780.1 or WP_065547780.1 or WP_022200414.1 or WP_065549269.1

11. Gly-Try aminopeptidase (rxn12847_c0), EC 3.4.11.2
   Gly-Tyr + H2O ⇌ L-Tyrosine + Glycine  (cytosol)
   Genes: WP_065548776.1 or WP_065547780.1 or WP_065547780.1 or WP_022200414.1 or WP_065549269.1

12. aminopeptidase (rxn12646_c0), EC 3.4.13.18
   Gly-Gln + H2O ⇌ Glycine + L-Glutamine  (cytosol)
   Genes: WP_065548776.1 or WP_065547780.1 or WP_065547780.1 or WP_022200414.1 or WP_065549269.1

13. Gly-Cys aminopeptidase (rxn12844_c0), EC 3.4.11.2
   Gly-Cys + H2O ⇌ Glycine + L-Cysteine  (cytosol)
   Genes: WP_065548776.1 or WP_065547780.1 or WP_065547780.1 or WP_022200414.1 or WP_065549269.1

14. methionyl aminopeptidase (rxn12634_c0)
   gly-glu-L + H2O ⇌ L-Glutamate + Glycine  (cytosol)
   Genes: WP_065548776.1 or WP_065547780.1 or WP_065547780.1 or WP_022200414.1 or WP_065549269.1

15. 10-Formyltetrahydrofolate:L-glutamate ligase (ADP-forming) (rxn01210_c0), EC 6.3.2.12, 6.3.2.17
   10-Formyltetrahydrofolate + ATP + L-Glutamate → 10-Formyl-THF-L-glutamate + ADP + Phosphate + H+  (cytosol)
   Genes: WP_065551526.1 and WP_065551526.1

16. methionyl aminopeptidase (rxn12640_c0)
   H2O + ala-L-glu-L ⇌ L-Glutamate + L-Alanine  (cytosol)
   Genes: WP_065548776.1 or WP_065547780.1 or WP_065547780.1 or WP_022200414.1 or WP_065549269.1

17. methionyl aminopeptidase (rxn12644_c0)
   H2O + ala-L-Thr-L ⇌ L-Threonine + L-Alanine  (cytosol)
   Genes: WP_065548776.1 or WP_065547780.1 or WP_065547780.1 or WP_022200414.1 or WP_065549269.1

18. aminopeptidase (rxn12639_c0), EC 3.4.13.18
   Ala-Gln + H2O ⇌ L-Alanine + L-Glutamine  (cytosol)
   Genes: WP_065548776.1 or WP_065547780.1 or WP_065547780.1 or WP_022200414.1 or WP_065549269.1

19. aminopeptidase (rxn12633_c0), EC 3.4.13.18
   H2O + ala-L-asp-L ⇌ L-Alanine + L-Aspartate  (cytosol)
   Genes: WP_065548776.1 or WP_065547780.1 or WP_065547780.1 or WP_022200414.1 or WP_065549269.1

20. aminopeptidase (rxn12642_c0), EC 3.4.13.18
   Ala-His + H2O ⇌ L-Alanine + L-Histidine  (cytosol)
   Genes: WP_065548776.1 or WP_065547780.1 or WP_065547780.1 or WP_022200414.1 or WP_065549269.1

21. methionyl aminopeptidase (rxn12636_c0)
   met-L-ala-L + H2O + H+ ⇌ L-Alanine + L-Methionine  (cytosol)
   Genes: WP_065548776.1 or WP_065547780.1 or WP_065547780.1 or WP_022200414.1 or WP_065549269.1

22. aminopeptidase (rxn12635_c0), EC 3.4.13.18
   H2O + Gly-Met ⇌ Glycine + L-Methionine  (cytosol)
   Genes: WP_065548776.1 or WP_065547780.1 or WP_065547780.1 or WP_022200414.1 or WP_065549269.1

23. Gly-Leu aminopeptidase (rxn12845_c0), EC 3.4.11.2
   Gly-Leu + H2O ⇌ Glycine + L-Leucine  (cytosol)
   Genes: WP_065548776.1 or WP_065547780.1 or WP_065547780.1 or WP_022200414.1 or WP_065549269.1

24. methionyl aminopeptidase (rxn12645_c0)
   H2O + gly-asn-L ⇌ Glycine + L-Asparagine  (cytosol)
   Genes: WP_065548776.1 or WP_065547780.1 or WP_065547780.1 or WP_022200414.1 or WP_065549269.1

25. Lysophospholipase L1 (2-acylglycerophosphoethanolamine, n-C16:1) (periplasm) (rxn08807_c0), EC 3.1.1.5
   1-Acyl-sn-glycero-3-phosphoethanolamine hexadec-9-enoyl + H2O ⇌ Glycerophosphoethanolamine + hexadecenoate + H+  (cytosol)
   Genes: WP_236945984.1 or WP_157127726.1

26. Lysophospholipase L2 (2-acylglycerophosphoethanolamine, n-C12:0) (rxn08838_c0), EC 3.1.1.5
   2-Acyl-sn-glycero-3-phosphoethanolamine dodecanoyl + H2O ⇌ H+ + Glycerophosphoethanolamine + ddca  (cytosol)
   Genes: WP_236945984.1 or WP_157127726.1

27. Lysophospholipase L1 (2-acylglycerophosphoethanolamine, n-C18:1) (periplasm) (rxn08809_c0), EC 3.1.1.5
   L-2-Lysophosphatidylethanolamine + H2O ⇌ H+ + Glycerophosphoethanolamine + octadecenoate  (cytosol)
   Genes: WP_236945984.1 or WP_157127726.1

28. Lysophospholipase L2 (2-acylglycerophosphoethanolamine, n-C16:0) (rxn08841_c0), EC 3.1.1.5
   2-Acyl-sn-glycero-3-phosphoethanolamine (n-C16:0) + H2O ⇌ Palmitate + H+ + Glycerophosphoethanolamine  (cytosol)
   Genes: WP_236945984.1 or WP_157127726.1

29. Lysophospholipase L1 (2-acylglycerophosphotidate, n-C16:0) (periplasm) (rxn08799_c0), EC 3.1.1.5
   1-hexadecanoyl-sn-glycerol 3-phosphate + H2O ⇌ 2 H+ + Glycerol-3-phosphate + Palmitate  (cytosol)
   Genes: WP_236945984.1 or WP_157127726.1

30. isopentadecanoyl-CDPdiacylglycerol:sn-glycerol-3-phosphate 3-phosphatidyltransferase (rxn10262_c0), EC 2.7.8.5
   Glycerol-3-phosphate + CDP-1,2-diisopentadecanoylglycerol ⇌ Diisopentadecanoylphosphatidylglycerophosphate + CMP  (cytosol)
   Genes: WP_065551591.1 or WP_065548628.1

31. Lysophospholipase L2 (2-acylglycerophosphotidate, n-C12:0) (rxn08817_c0), EC 3.1.1.5
   2-dodecanoyl-sn-glycerol 3-phosphate + H2O ⇌ ddca + 2 H+ + Glycerol-3-phosphate  (cytosol)
   Genes: WP_236945984.1 or WP_157127726.1

32. Lysophospholipase L1 (2-acylglycerophosphotidate, n-C12:0) (periplasm) (rxn08796_c0), EC 3.1.1.5
   1-dodecanoyl-sn-glycerol 3-phosphate + H2O ⇌ H+ + Glycerol-3-phosphate + ddca  (cytosol)
   Genes: WP_236945984.1 or WP_157127726.1

33. Lysophospholipase L2 (2-acylglycerophosphotidate, n-C18:1) (rxn08823_c0), EC 3.1.1.5
   2-octadec-11-enoyl-sn-glycerol 3-phosphate + H2O ⇌ octadecenoate + 2 H+ + Glycerol-3-phosphate  (cytosol)
   Genes: WP_236945984.1 or WP_157127726.1

34. Lysophospholipase L1 (2-acylglycerophosphotidate, n-C18:1) (periplasm) (rxn08802_c0), EC 3.1.1.5
   1-octadec-11-enoyl-sn-glycerol 3-phosphate + H2O ⇌ 2 H+ + Glycerol-3-phosphate + octadecenoate  (cytosol)
   Genes: WP_236945984.1 or WP_157127726.1

35. anteisopentadecanoyl-CDPdiacylglycerol:sn-glycerol-3-phosphate 3-phosphatidyltransferase (rxn10263_c0), EC 2.7.8.5
   Glycerol-3-phosphate + CDP-1,2-dianteisopentadecanoylglycerol ⇌ Dianteisopentadecanoylphosphatidylglycerophosphate + CMP  (cytosol)
   Genes: WP_065551591.1 or WP_065548628.1

36. Phosphatidylglycerol synthase (n-C16:0) (rxn09111_c0), EC 2.7.8.5
   CDP-1,2-dihexadecanoylglycerol + Glycerol-3-phosphate ⇌ Phosphatidylglycerophosphate dihexadecanoyl + CMP  (cytosol)
   Genes: WP_065551591.1 or WP_065548628.1

37. Phosphatidylglycerol synthase (n-C18:1) (rxn09114_c0), EC 2.7.8.5
   CDP-1,2-dioctadec-11-enoylglycerol + Glycerol-3-phosphate ⇌ Phosphatidylglycerophosphate dioctadec-11-enoyl + CMP  (cytosol)
   Genes: WP_065551591.1 or WP_065548628.1

38. Lysophospholipase L2 (2-acylglycerophosphotidate, n-C18:0) (rxn08822_c0), EC 3.1.1.5
   2-octadecanoyl-sn-glycerol 3-phosphate + H2O ⇌ ocdca + 2 H+ + Glycerol-3-phosphate  (cytosol)
   Genes: WP_236945984.1 or WP_157127726.1

39. Lysophospholipase L1 (2-acylglycerophosphotidate, n-C18:0) (periplasm) (rxn08801_c0), EC 3.1.1.5
   1-octadecanoyl-sn-glycerol 3-phosphate + H2O ⇌ H+ + Glycerol-3-phosphate + ocdca  (cytosol)
   Genes: WP_236945984.1 or WP_157127726.1

40. isohexadecanoyl-CDPdiacylglycerol:sn-glycerol-3-phosphate 3-phosphatidyltransferase (rxn10264_c0), EC 2.7.8.5
   Glycerol-3-phosphate + CDP-1,2-diisohexadecanoylglycerol ⇌ Diisohexadecanoylphosphatidylglycerophosphate + CMP  (cytosol)
   Genes: WP_065551591.1 or WP_065548628.1

41. Lysophospholipase L2 (2-acylglycerophosphotidate, n-C16:1) (rxn08821_c0), EC 3.1.1.5
   2-hexadec-9-enoyl-sn-glycerol 3-phosphate + H2O ⇌ 2 H+ + Glycerol-3-phosphate + hexadecenoate  (cytosol)
   Genes: WP_236945984.1 or WP_157127726.1

42. glycerol-3-phosphate acyltransferase (C12:0) (rxn08546_c0), EC 2.3.1.15
   Glycerol-3-phosphate + Dodecanoyl-ACP → ACP + 1-dodecanoyl-sn-glycerol 3-phosphate  (cytosol)
   Genes: WP_002584550.1 or WP_065548599.1 or WP_002564308.1

43. acyl-[acyl-carrier-protein] synthetase  (n-C16:1) (rxn08017_c0), EC 6.2.1.20
   ATP + ACP + hexadecenoate → Hexadecenoyl-ACP + PPi + AMP + 2 H+  (cytosol)
   Genes: WP_002584550.1 or WP_065548599.1 or WP_002564308.1

44. laurate-[acyl-carrier-protein] ligase (rxn08020_c0), EC 6.2.1.20
   ATP + ddca + ACP → PPi + AMP + H+ + Dodecanoyl-ACP  (cytosol)
   Genes: WP_002584550.1 or WP_065548599.1 or WP_002564308.1

45. acyl-[acyl-carrier-protein] synthetase  (n-C14:1) (rxn08015_c0), EC 6.2.1.20
   ATP + ACP + tetradecenoate → PPi + AMP + 2 H+ + Tetradecenoyl-ACP  (cytosol)
   Genes: WP_002584550.1 or WP_065548599.1 or WP_002564308.1

46. glycerol-3-phosphate acyltransferase (C14:1) (rxn08548_c0), EC 2.3.1.15
   Tetradecenoyl-ACP + 2 H+ + Glycerol-3-phosphate → ACP + 1-tetradec-7-enoyl-sn-glycerol 3-phosphate  (cytosol)
   Genes: WP_002584550.1 or WP_065548599.1 or WP_002564308.1

47. Lysophospholipase L1 (2-acylglycerophosphotidate, n-C14:1) (periplasm) (rxn08798_c0), EC 3.1.1.5
   1-tetradec-7-enoyl-sn-glycerol 3-phosphate + H2O → tetradecenoate + 2 H+ + Glycerol-3-phosphate  (cytosol)
   Genes: WP_236945984.1 or WP_157127726.1

48. Phosphatidylglycerol synthase (n-C18:0) (rxn09113_c0), EC 2.7.8.5
   Glycerol-3-phosphate + CDP-1,2-dioctadecanoylglycerol ⇌ Phosphatidylglycerophosphate dioctadecanoyl + CMP  (cytosol)
   Genes: WP_065551591.1 or WP_065548628.1

49. phosphatidylglycerol phosphate phosphatase (n-C18:0) (rxn09106_c0), EC 3.1.3.27
   H2O + Phosphatidylglycerophosphate dioctadecanoyl → Phosphate + H+ + Phosphatidylglycerol dioctadecanoyl  (cytosol)

50. stearoyl-cardiolipin synthase (rxn10336_c0)
   2 Phosphatidylglycerol dioctadecanoyl → Glycerol + Stearoylcardiolipin (B. subtilis)  (cytosol)

51. Lysophospholipase L2 (2-acylglycerophosphotidate, n-C16:0) (rxn08820_c0), EC 3.1.1.5
   2-hexadecanoyl-sn-glycerol 3-phosphate + H2O ⇌ 2 H+ + Glycerol-3-phosphate + Palmitate  (cytosol)
   Genes: WP_236945984.1 or WP_157127726.1

52. Phosphatidylglycerol synthase (n-C14:1) (rxn09110_c0), EC 2.7.8.5
   Glycerol-3-phosphate + CDP-1,2-ditetradec-7-enoylglycerol ⇌ Phosphatidylglycerophosphate ditetradec-7-enoyl + CMP  (cytosol)
   Genes: WP_065551591.1 or WP_065548628.1

53. Lysophospholipase L2 (2-acylglycerophosphotidate, n-C14:0) (rxn08818_c0), EC 3.1.1.5
   2-tetradecanoyl-sn-glycerol 3-phosphate + H2O ⇌ 2 H+ + Glycerol-3-phosphate + Myristic acid  (cytosol)
   Genes: WP_236945984.1 or WP_157127726.1

54. Glycerophosphodiester phosphodiesterase (Glycerophosphoserine) (rxn08668_c0), EC 3.1.4.46
   Glycerophosphoserine + H2O ⇌ L-Serine + H+ + Glycerol-3-phosphate  (cytosol)
   Genes: WP_065548979.1 or WP_065549481.1

55. isohexadecanoyl-CDPdiacylglycerol-serine O-phosphatidyltransferase (rxn10231_c0), EC 2.7.8.8
   CDP-1,2-diisohexadecanoylglycerol + L-Serine → Diisohexadecanoylphosphatidylserine + CMP + 2 H+  (cytosol)
   Genes: WP_180324841.1

56. isohexadecanoyl-phosphatidylserine decarboxylase (rxn10237_c0), EC 4.1.1.65
   2 H+ + Diisohexadecanoylphosphatidylserine → Diisohexadecanoylphosphatidylethanolamine + CO2  (cytosol)
   Genes: WP_065550386.1

57. isotetradecanoyl-CDPdiacylglycerol-serine O-phosphatidyltransferase (rxn10228_c0), EC 2.7.8.8
   CDP-1,2-diisotetradecanoylglycerol + L-Serine → Diisotetradecanoylphosphatidylserine + CMP + 2 H+  (cytosol)
   Genes: WP_180324841.1

58. isotetradecanoyl-phosphatidylserine decarboxylase (rxn10234_c0), EC 4.1.1.65
   2 H+ + Diisotetradecanoylphosphatidylserine → Diisotetradecanoylphosphatidylethanolamine + CO2  (cytosol)
   Genes: WP_065550386.1

59. Phosphatidylserine syntase (n-C14:0) (rxn09206_c0), EC 2.7.8.8
   CDP-1,2-ditetradecanoylglycerol + L-Serine → phosphatidylserine ditetradecanoyl + CMP + 2 H+  (cytosol)
   Genes: WP_180324841.1

60. Phosphatidylserine decarboxylase (n-C14:0) (rxn09198_c0), EC 4.1.1.65
   2 H+ + phosphatidylserine ditetradecanoyl → phosphatidylethanolamine ditetradecanoyl + CO2  (cytosol)
   Genes: WP_065550386.1

61. Phosphatidylserine syntase (n-C16:1) (rxn09209_c0), EC 2.7.8.8
   CDP-1,2-dihexadec-9-enoylglycerol + L-Serine → phosphatidylserine dihexadec-9-enoyl + CMP + 2 H+  (cytosol)
   Genes: WP_180324841.1

62. Phosphatidylserine decarboxylase (n-C16:1) (rxn09201_c0), EC 4.1.1.65
   2 H+ + phosphatidylserine dihexadec-9-enoyl → phosphatidylethanolamine dihexadec-9enoyl + CO2  (cytosol)
   Genes: WP_065550386.1

63. anteisopentadecanoyl-CDPdiacylglycerol-serine O-phosphatidyltransferase (rxn10230_c0), EC 2.7.8.8
   CDP-1,2-dianteisopentadecanoylglycerol + L-Serine → Dianteisopentadecanoylphosphatidylserine + CMP + 2 H+  (cytosol)
   Genes: WP_180324841.1

64. anteisopentadecanoyl-phosphatidylserine decarboxylase (rxn10236_c0), EC 4.1.1.65
   2 H+ + Dianteisopentadecanoylphosphatidylserine → Dianteisopentadecanoylphosphatidylethanolamine + CO2  (cytosol)
   Genes: WP_065550386.1

65. anteisoheptadecanoyl-CDPdiacylglycerol-serine O-phosphatidyltransferase (rxn10227_c0), EC 2.7.8.8
   CDP-1,2-dianteisoheptadecanoylglycerol + L-Serine → Dianteisoheptadecanoylphosphatidylserine + CMP + 2 H+  (cytosol)
   Genes: WP_180324841.1

66. anteisoheptadecanoyl-phosphatidylserine decarboxylase (rxn10233_c0), EC 4.1.1.65
   2 H+ + Dianteisoheptadecanoylphosphatidylserine → Dianteisoheptadecanoylphosphatidylethanolamine + CO2  (cytosol)
   Genes: WP_065550386.1

67. Phosphatidylserine syntase (n-C18:0) (rxn09210_c0), EC 2.7.8.8
   L-Serine + CDP-1,2-dioctadecanoylglycerol → CMP + 2 H+ + phosphatidylserine dioctadecanoyl  (cytosol)
   Genes: WP_180324841.1

68. Phosphatidylserine decarboxylase (n-C18:0) (rxn09202_c0), EC 4.1.1.65
   phosphatidylserine dioctadecanoyl + 2 H+ → phosphatidylethanolamine dioctadecanoyl + CO2  (cytosol)
   Genes: WP_065550386.1

69. Phosphatidylserine syntase (n-C12:0) (rxn09205_c0), EC 2.7.8.8
   L-Serine + CDP-1,2-didodecanoylglycerol → CMP + 2 H+ + phosphatidylserine didodecanoyl  (cytosol)
   Genes: WP_180324841.1

70. Phosphatidylserine decarboxylase (n-C12:0) (rxn09197_c0), EC 4.1.1.65
   phosphatidylserine didodecanoyl + 2 H+ → phosphatidylethanolamine didodecanoyl + CO2  (cytosol)
   Genes: WP_065550386.1

71. isopentadecanoyl-CDPdiacylglycerol-serine O-phosphatidyltransferase (rxn10229_c0), EC 2.7.8.8
   L-Serine + CDP-1,2-diisopentadecanoylglycerol → CMP + 2 H+ + Diisopentadecanoylphosphatidylserine  (cytosol)
   Genes: WP_180324841.1

72. isopentadecanoyl-phosphatidylserine decarboxylase (rxn10235_c0), EC 4.1.1.65
   Diisopentadecanoylphosphatidylserine + 2 H+ → Diisopentadecanoylphosphatidylethanolamine + CO2  (cytosol)
   Genes: WP_065550386.1

73. isoheptadecanoyl-CDPdiacylglycerol-serine O-phosphatidyltransferase (rxn10226_c0), EC 2.7.8.8
   CDP-1,2-diisoheptadecanoylglycerol + L-Serine → Diisoheptadecanoylphosphatidylserine + CMP + 2 H+  (cytosol)
   Genes: WP_180324841.1

74. isoheptadecanoyl-phosphatidylserine decarboxylase (rxn10232_c0), EC 4.1.1.65
   2 H+ + Diisoheptadecanoylphosphatidylserine → Diisoheptadecanoylphosphatidylethanolamine + CO2  (cytosol)
   Genes: WP_065550386.1

75. Phosphatidylserine syntase (n-C18:1) (rxn09211_c0), EC 2.7.8.8
   L-Serine + CDP-1,2-dioctadec-11-enoylglycerol → phosphatidylserine dioctadec-11-enoyl + CMP + 2 H+  (cytosol)
   Genes: WP_180324841.1

76. Phosphatidylserine decarboxylase (n-C18:1) (rxn09203_c0), EC 4.1.1.65
   2 H+ + phosphatidylserine dioctadec-11-enoyl → phosphatidylethanolamine dioctadec-11-enoyl + CO2  (cytosol)
   Genes: WP_065550386.1

77. Phosphatidylserine syntase (n-C14:1) (rxn09207_c0), EC 2.7.8.8
   L-Serine + CDP-1,2-ditetradec-7-enoylglycerol → CMP + 2 H+ + phosphatidylserine ditetradec-7-enoyl  (cytosol)
   Genes: WP_180324841.1

78. Phosphatidylserine decarboxylase (n-C14:1) (rxn09199_c0), EC 4.1.1.65
   phosphatidylserine ditetradec-7-enoyl + 2 H+ → phosphatidylethanolamine ditetradec-7-enoyl + CO2  (cytosol)
   Genes: WP_065550386.1

79. Phosphatidylserine syntase (n-C16:0) (rxn09208_c0), EC 2.7.8.8
   L-Serine + CDP-1,2-dihexadecanoylglycerol → CMP + 2 H+ + phosphatidylserine dihexadecanoyl  (cytosol)
   Genes: WP_180324841.1

80. Phosphatidylserine decarboxylase (n-C16:0) (rxn09200_c0), EC 4.1.1.65
   phosphatidylserine dihexadecanoyl + 2 H+ → phosphatidylethanolamine dihexadecanoyl + CO2  (cytosol)
   Genes: WP_065550386.1

81. anteisoheptadecanoyl-CDPdiacylglycerol:sn-glycerol-3-phosphate 3-phosphatidyltransferase (rxn10260_c0), EC 2.7.8.5
   Glycerol-3-phosphate + CDP-1,2-dianteisoheptadecanoylglycerol ⇌ Dianteisoheptadecanoylphosphatidylglycerophosphate + CMP  (cytosol)
   Genes: WP_065551591.1 or WP_065548628.1

82. Phosphatidylglycerol synthase (n-C14:0) (rxn09109_c0), EC 2.7.8.5
   Glycerol-3-phosphate + CDP-1,2-ditetradecanoylglycerol ⇌ Phosphatidylglycerophosphate ditetradecanoyl + CMP  (cytosol)
   Genes: WP_065551591.1 or WP_065548628.1

83. isoheptadecanoyl-CDPdiacylglycerol:sn-glycerol-3-phosphate 3-phosphatidyltransferase (rxn10259_c0), EC 2.7.8.5
   Glycerol-3-phosphate + CDP-1,2-diisoheptadecanoylglycerol ⇌ Diisoheptadecanoylphosphatidylglycerophosphate + CMP  (cytosol)
   Genes: WP_065551591.1 or WP_065548628.1

84. glycerol-3-phosphate acyltransferase (C16:0) (rxn08549_c0), EC 2.3.1.15
   Palmitoyl-ACP + 2 H+ + Glycerol-3-phosphate → ACP + 1-hexadecanoyl-sn-glycerol 3-phosphate  (cytosol)
   Genes: WP_002584550.1 or WP_065548599.1 or WP_002564308.1

85. Lysophospholipase L1 (2-acylglycerophosphotidate, n-C16:1) (periplasm) (rxn08800_c0), EC 3.1.1.5
   1-hexadec-9-enoyl-sn-glycerol 3-phosphate + H2O ⇌ 2 H+ + Glycerol-3-phosphate + hexadecenoate  (cytosol)
   Genes: WP_236945984.1 or WP_157127726.1

86. isotetradecanoyl-CDPdiacylglycerol:sn-glycerol-3-phosphate 3-phosphatidyltransferase (rxn10261_c0), EC 2.7.8.5
   Glycerol-3-phosphate + CDP-1,2-diisotetradecanoylglycerol ⇌ Diisotetradecanoylphosphatidylglycerophosphate + CMP  (cytosol)
   Genes: WP_065551591.1 or WP_065548628.1

87. Lysophospholipase L1 (2-acylglycerophosphotidate, n-C14:0) (periplasm) (rxn08797_c0), EC 3.1.1.5
   H2O + 1-tetradecanoyl-sn-glycerol 3-phosphate ⇌ H+ + Glycerol-3-phosphate + Myristic acid  (cytosol)
   Genes: WP_236945984.1 or WP_157127726.1

88. Phosphatidylglycerol synthase (n-C12:0) (rxn09108_c0), EC 2.7.8.5
   Glycerol-3-phosphate + CDP-1,2-didodecanoylglycerol ⇌ Phosphatidylglycerophosphate didodecanoyl + CMP  (cytosol)
   Genes: WP_065551591.1 or WP_065548628.1

89. Phosphatidylglycerol synthase (n-C16:1) (rxn09112_c0), EC 2.7.8.5
   Glycerol-3-phosphate + CDP-1,2-dihexadec-9-enoylglycerol ⇌ Phosphatidylglycerophosphate dihexadec-9-enoyl + CMP  (cytosol)
   Genes: WP_065551591.1 or WP_065548628.1

90. Lysophospholipase L2 (2-acylglycerophosphoethanolamine, n-C14:0) (rxn08839_c0), EC 3.1.1.5
   2-Acyl-sn-glycero-3-phosphoethanolamine tetradecanoyl + H2O ⇌ Myristic acid + H+ + Glycerophosphoethanolamine  (cytosol)
   Genes: WP_236945984.1 or WP_157127726.1

91. Lysophospholipase L2 (2-acylglycerophosphoethanolamine, n-C18:1) (rxn08844_c0), EC 3.1.1.5
   2-Acyl-sn-glycero-3-phosphoethanolamine octadec-11-enoyl + H2O ⇌ H+ + Glycerophosphoethanolamine + octadecenoate  (cytosol)
   Genes: WP_236945984.1 or WP_157127726.1

92. Lysophospholipase L2 (2-acylglycerophosphoethanolamine, n-C18:0) (rxn08843_c0), EC 3.1.1.5
   2-Acyl-sn-glycero-3-phosphoethanolamine (n-C18:0) + H2O ⇌ H+ + Glycerophosphoethanolamine + ocdca  (cytosol)
   Genes: WP_236945984.1 or WP_157127726.1

93. Lysophospholipase L1 (2-acylglycerophosphoethanolamine, n-C14:0) (periplasm) (rxn08804_c0), EC 3.1.1.5
   1-Acyl-sn-glycero-3-phosphoethanolamine tetradecanoyl + H2O ⇌ H+ + Glycerophosphoethanolamine + Myristic acid  (cytosol)
   Genes: WP_236945984.1 or WP_157127726.1

94. Lysophospholipase L1 (2-acylglycerophosphoethanolamine, n-C12:0) (periplasm) (rxn08803_c0), EC 3.1.1.5
   1-Acyl-sn-glycero-3-phosphoethanolamine dodecanoyl + H2O ⇌ H+ + Glycerophosphoethanolamine + ddca  (cytosol)
   Genes: WP_236945984.1 or WP_157127726.1

95. Lysophospholipase L1 (2-acylglycerophosphoethanolamine, n-C16:0) (periplasm) (rxn08806_c0), EC 3.1.1.5
   1-Acyl-sn-glycero-3-phosphoethanolamine hexadecanoyl + H2O ⇌ H+ + Palmitate + Glycerophosphoethanolamine  (cytosol)
   Genes: WP_236945984.1 or WP_157127726.1

96. Lysophospholipase L1 (2-acylglycerophosphoglycerol, n-C16:0) (periplasm) (rxn08813_c0), EC 3.1.1.5
   1-Acyl-sn-glycero-3-phosphoglycerol hexadecanoyl + H2O ⇌ H+ + Palmitate + Glycerophosphoglycerol  (cytosol)
   Genes: WP_236945984.1 or WP_157127726.1

97. Lysophospholipase L2 (2-acylglycerophosphoglycerol, n-C16:0) (rxn08848_c0), EC 3.1.1.5
   2-Acyl-sn-glycero-3-phosphoglycerol hexadecanoyl + H2O ⇌ H+ + Palmitate + Glycerophosphoglycerol  (cytosol)
   Genes: WP_236945984.1 or WP_157127726.1

98. Glycerophosphodiester phosphodiesterase (Glycerophosphoglycerol) (rxn08669_c0), EC 3.1.4.46
   Glycerophosphoglycerol + H2O → Glycerol + H+ + Glycerol-3-phosphate  (cytosol)
   Genes: WP_065548979.1 or WP_065549481.1

99. Lysophospholipase L1 (2-acylglycerophosphoglycerol, n-C16:1) (periplasm) (rxn08814_c0), EC 3.1.1.5
   1-Acyl-sn-glycero-3-phosphoglycerol hexadec-9-enoyl + H2O ⇌ H+ + Glycerophosphoglycerol + hexadecenoate  (cytosol)
   Genes: WP_236945984.1 or WP_157127726.1

100. Lysophospholipase L2 (2-acylglycerophosphoglycerol, n-C12:0) (rxn08845_c0), EC 3.1.1.5
   2-Acyl-sn-glycero-3-phosphoglycerol dodecanoyl + H2O ⇌ H+ + ddca + Glycerophosphoglycerol  (cytosol)
   Genes: WP_236945984.1 or WP_157127726.1

101. Lysophospholipase L1 (2-acylglycerophosphoglycerol, n-C12:0) (periplasm) (rxn08810_c0), EC 3.1.1.5
   1-Acyl-sn-glycero-3-phosphoglycerol dodecanoyl + H2O ⇌ H+ + ddca + Glycerophosphoglycerol  (cytosol)
   Genes: WP_236945984.1 or WP_157127726.1

102. Lysophospholipase L1 (2-acylglycerophosphoglycerol, n-C18:0) (periplasm) (rxn08815_c0), EC 3.1.1.5
   1-Acyl-sn-glycero-3-phosphoglycerol octadecanoyl + H2O ⇌ H+ + ocdca + Glycerophosphoglycerol  (cytosol)
   Genes: WP_236945984.1 or WP_157127726.1

103. Lysophospholipase L2 (2-acylglycerophosphoglycerol, n-C18:0) (rxn08850_c0), EC 3.1.1.5
   2-Acyl-sn-glycero-3-phosphoglycerol octadecanoyl + H2O ⇌ H+ + ocdca + Glycerophosphoglycerol  (cytosol)
   Genes: WP_236945984.1 or WP_157127726.1

104. Lysophospholipase L1 (2-acylglycerophosphoglycerol, n-C14:1) (periplasm) (rxn08812_c0), EC 3.1.1.5
   1-Acyl-sn-glycero-3-phosphoglycerol tetradec-7-enoyl + H2O ⇌ H+ + Glycerophosphoglycerol + tetradecenoate  (cytosol)
   Genes: WP_236945984.1 or WP_157127726.1

105. Lysophospholipase L2 (2-acylglycerophosphoglycerol, n-C14:0) (rxn08846_c0), EC 3.1.1.5
   2-Acyl-sn-glycero-3-phosphoglycerol tetradecanoyl + H2O ⇌ H+ + Glycerophosphoglycerol + Myristic acid  (cytosol)
   Genes: WP_236945984.1 or WP_157127726.1

106. Lysophospholipase L2 (2-acylglycerophosphoglycerol, n-C18:1) (rxn08851_c0), EC 3.1.1.5
   2-Acyl-sn-glycero-3-phosphoglycerol octadec-11-enoyl + H2O ⇌ H+ + Glycerophosphoglycerol + octadecenoate  (cytosol)
   Genes: WP_236945984.1 or WP_157127726.1

107. Lysophospholipase L1 (2-acylglycerophosphoglycerol, n-C14:0) (periplasm) (rxn08811_c0), EC 3.1.1.5
   1-Acyl-sn-glycero-3-phosphoglycerol tetradecanoyl + H2O ⇌ H+ + Glycerophosphoglycerol + Myristic acid  (cytosol)
   Genes: WP_236945984.1 or WP_157127726.1

108. Lysophospholipase L1 (2-acylglycerophosphoglycerol, n-C18:1) (periplasm) (rxn08816_c0), EC 3.1.1.5
   1-Acyl-sn-glycero-3-phosphoglycerol octadec-11-enoyl + H2O ⇌ H+ + Glycerophosphoglycerol + octadecenoate  (cytosol)
   Genes: WP_236945984.1 or WP_157127726.1

109. Lysophospholipase L2 (2-acylglycerophosphoglycerol, n-C16:1) (rxn08849_c0), EC 3.1.1.5
   2-Acyl-sn-glycero-3-phosphoglycerol hexadec-9-enoyl + H2O ⇌ H+ + Glycerophosphoglycerol + hexadecenoate  (cytosol)
   Genes: WP_236945984.1 or WP_157127726.1

110. fatty-acid--CoA ligase (hexadecenoate), peroxisomal (rxn09450_c0)
   ATP + CoA + hexadecenoate → Hexadecenoyl-CoA + PPi + AMP  (cytosol)
   Genes: WP_236945598.1 or WP_236945965.1 or WP_065548598.1 or WP_065551164.1 or WP_065551367.1 or WP_065547221.1 or WP_065549219.1 or WP_236945964.1

111. Lysophospholipase L2 (2-acylglycerophosphoethanolamine, n-C16:1) (rxn08842_c0), EC 3.1.1.5
   2-Acyl-sn-glycero-3-phosphoethanolamine hexadec-9-enoyl + H2O ⇌ H+ + Glycerophosphoethanolamine + hexadecenoate  (cytosol)
   Genes: WP_236945984.1 or WP_157127726.1

112. Lysophospholipase L1 (2-acylglycerophosphoethanolamine, n-C14:1) (periplasm) (rxn08805_c0), EC 3.1.1.5
   1-Acyl-sn-glycero-3-phosphoethanolamine tetradec-7-enoyl + H2O ⇌ H+ + Glycerophosphoethanolamine + tetradecenoate  (cytosol)
   Genes: WP_236945984.1 or WP_157127726.1

113. fatty-acid--CoA ligase (octadecenoate) (rxn09448_c0)
   ATP + CoA + octadecenoate → Octadecenoyl-CoA + PPi + AMP  (cytosol)
   Genes: WP_236945598.1 or WP_236945965.1 or WP_065548598.1 or WP_065551164.1 or WP_065551367.1 or WP_065547221.1 or WP_065549219.1 or WP_236945964.1

114. 1-tetradecanoyl-sn-glycerol 3-phosphate O-acyltransferase (n-C14:0) (rxn08084_c0), EC 2.3.1.51
   Myristoyl-ACP + 1-tetradecanoyl-sn-glycerol 3-phosphate + H+ → ACP + 1,2-ditetradecanoyl-sn-glycerol 3-phosphate  (cytosol)
   Genes: WP_065549516.1 or WP_065549359.1

115. CDP-diacylglycerol synthetase (n-C14:0) (rxn08307_c0), EC 2.7.7.41
   CTP + 1,2-ditetradecanoyl-sn-glycerol 3-phosphate → PPi + H+ + CDP-1,2-ditetradecanoylglycerol  (cytosol)
   Genes: WP_002583365.1

116. isohexadecanoyl-phosphatidate cytidylyltransferase (rxn10225_c0), EC 2.7.7.41
   1,2-diisohexadecanoyl-sn-glycerol 3-phosphate + CTP → PPi + H+ + CDP-1,2-diisohexadecanoylglycerol  (cytosol)
   Genes: WP_002583365.1

117. Lactose galactohydrolase (rxn00816_c0), EC 3.2.1.108, 3.2.1.23
   LACT + H2O ⇌ D-Glucose + Galactose  (cytosol)
   Genes: WP_004074311.1 or WP_065549207.1 or WP_065547118.1 or WP_004074357.1 or WP_084414573.1 or WP_065548071.1 or WP_236946119.1 or WP_065547338.1 or WP_065549381.1 or WP_065547397.1 or WP_236946120.1 or WP_065550787.1 or WP_057573110.1 or WP_065550842.1

118. Maltodextrin glucosidase (maltopentaose) (rxn08934_c0)
   Maltopentaose + H2O ⇌ Maltotetraose + D-Glucose  (cytosol)
   Genes: WP_065548522.1

119. Maltodextrin glucosidase (maltohexaose) (rxn08935_c0)
   H2O + Maltohexaose ⇌ D-Glucose + Maltopentaose  (cytosol)
   Genes: WP_065548522.1

120. Maltodextrin glucosidase (maltotetraose) (rxn08933_c0)
   H2O + Maltotetraose ⇌ D-Glucose + Amylotriose  (cytosol)
   Genes: WP_065550815.1 or WP_065551769.1

121. D-glucose aldose-ketose-isomerase (rxn00223_c0), EC 5.3.1.5
   D-Glucose ⇌ D-Fructose  (cytosol)
   Genes: WP_065547836.1

122. ATP:D-fructose 6-phosphotransferase (rxn00547_c0), EC 2.7.1.1, 2.7.1.4
   D-Fructose + ATP → ADP + H+ + D-fructose-6-phosphate  (cytosol)
   Genes: WP_065548514.1 or WP_057571802.1